Reactions with no subsystem in Salmonella enterica subsp. enterica serovar Typhimurium str. LT2 (part 3 of 5)
Subsystem of Salmonella_typhimurium_LT2_SEED_model (yw595/SEED), a genome-scale metabolic model of Salmonella enterica subsp. enterica serovar Typhimurium str. LT2. It holds 847 reactions and 549 genes.

- H2O + Phosphatidylglycerol dihexadec-9-enoyl <=> H+ + hexadecenoate + 2-Acyl-sn-glycero-3-phosphoglycerol hexadec-9-enoyl in the cytosol. Phospholipase A1 (phosphatidylglycerol, n-C16:1) (periplasm) (EC 3.1.1.32), encoded by peg.3816.
- H2O + phosphatidylethanolamine dihexadec-9enoyl <=> H+ + hexadecenoate + 2-Acyl-sn-glycero-3-phosphoethanolamine hexadec-9-enoyl in the cytosol. Phospholipase A1 (phosphatidylethanolamine, n-C16:1) (periplasm) (EC 3.1.1.32), encoded by peg.3816.
- H2O + 1,2-dihexadec-9-enoyl-sn-glycerol 3-phosphate <=> H+ + hexadecenoate + 2-hexadec-9-enoyl-sn-glycerol 3-phosphate in the cytosol. Phospholipase A1 (phosphatidate, n-C16:1) (periplasm) (EC 3.1.1.32), encoded by peg.3816.
- H2O + 2-hexadec-9-enoyl-sn-glycerol 3-phosphate <=> H+ + Glycerol-3-phosphate + hexadecenoate in the cytosol. Lysophospholipase L2 (2-acylglycerophosphotidate, n-C16:1) (EC 3.1.1.5), encoded by peg.3820.
- H2O + 2-tetradec-7-enoyl-sn-glycerol 3-phosphate <=> H+ + Glycerol-3-phosphate + tetradecenoate in the cytosol. Lysophospholipase L2 (2-acylglycerophosphotidate, n-C14:1) (EC 3.1.1.5), encoded by peg.3820.
- Glycerol-3-phosphate + Octadecanoyl-ACP => ACP + 1-octadecanoyl-sn-glycerol 3-phosphate in the cytosol. glycerol-3-phosphate acyltransferase (C18:0) (EC 2.3.1.15), encoded by peg.1153 and peg.3098 and peg.4073.
- Octadecanoyl-ACP + 1-octadecanoyl-sn-glycerol 3-phosphate => ACP + 1,2-dioctadecanoyl-sn-glycerol 3-phosphate in the cytosol. 1-octadecanoyl-sn-glycerol 3-phosphate O-acyltransferase (n-C18:0) (EC 2.3.1.51), encoded by peg.3064.
- H+ [extracellular] + Glycerol-3-phosphate [extracellular] <=> H+ [cytosol] + Glycerol-3-phosphate [cytosol]. glycerol-3-phosphate transport in via proton symport, encoded by peg.2206.
- Glycerol-3-phosphate + CDP-1,2-dioctadec-11-enoylglycerol <=> CMP + Phosphatidylglycerophosphate dioctadec-11-enoyl in the cytosol. Phosphatidylglycerol synthase (n-C18:1) (EC 2.7.8.5), encoded by peg.1880.
- H2O + Phosphatidylglycerophosphate dioctadec-11-enoyl => Phosphate + H+ + Phosphatidylglycerol dioctadec-11-enoyl in the cytosol. phosphatidylglycerol phosphate phosphatase (n-C18:1) (EC 3.1.3.27), encoded by peg.405.
- H2O + Phosphatidylglycerol dioctadec-11-enoyl <=> H+ + octadecenoate + 1-Acyl-sn-glycero-3-phosphoglycerol octadec-11-enoyl in the cytosol. Phospholipase A2 (phosphatidylglycerol, n-C18:1) (periplasm) (EC 3.1.1.4), encoded by peg.3816.
- H2O + 1,2-dioctadec-11-enoyl-sn-glycerol 3-phosphate <=> H+ + octadecenoate + 1-octadec-11-enoyl-sn-glycerol 3-phosphate in the cytosol. Phospholipase A2 (phosphatidate, n-C18:1) (periplasm) (EC 3.1.1.4), encoded by peg.3816.
- H2O + phosphatidylethanolamine dioctadec-11-enoyl <=> H+ + L-2-Lysophosphatidylethanolamine + octadecenoate in the cytosol. Phospholipase A2 (phosphatidylethanolamine, n-C18:1) (periplasm) (EC 3.1.1.4), encoded by peg.3816.
- H2O + H+ + L-2-Lysophosphatidylethanolamine => Glycerophosphoethanolamine + ocdca in the cytosol. Lysophospholipase L1 (2-acylglycerophosphoethanolamine, n-C18:0) (periplasm) (EC 3.1.1.5), encoded by peg.3820.
- H2O + 2-Acyl-sn-glycero-3-phosphoglycerol octadecanoyl <=> H+ + ocdca + Glycerophosphoglycerol in the cytosol. Lysophospholipase L2 (2-acylglycerophosphoglycerol, n-C18:0) (EC 3.1.1.5), encoded by peg.3820.
- H2O + phosphatidylethanolamine dioctadecanoyl <=> H+ + ocdca + 2-Acyl-sn-glycero-3-phosphoethanolamine (n-C18:0) in the cytosol. Phospholipase A1 (phosphatidylethanolamine, n-C18:0) (periplasm) (EC 3.1.1.32), encoded by peg.3816.
- H2O + phosphatidylethanolamine dioctadecanoyl <=> 3 H+ + ocdca + L-2-Lysophosphatidylethanolamine in the cytosol. Phospholipase A2 (phosphatidylethanolamine, n-C18:0) (periplasm) (EC 3.1.1.4), encoded by peg.3816.
- H2O + 2-Acyl-sn-glycero-3-phosphoglycerol tetradecanoyl <=> H+ + Glycerophosphoglycerol + Myristic acid in the cytosol. Lysophospholipase L2 (2-acylglycerophosphoglycerol, n-C14:0) (EC 3.1.1.5), encoded by peg.3820.
- H2O + 2-Acyl-sn-glycero-3-phosphoglycerol hexadecanoyl <=> H+ + Palmitate + Glycerophosphoglycerol in the cytosol. Lysophospholipase L2 (2-acylglycerophosphoglycerol, n-C16:0) (EC 3.1.1.5), encoded by peg.3820.
- H2O + 1,2-dihexadecanoyl-sn-glycerol 3-phosphate <=> H+ + Palmitate + 2-hexadecanoyl-sn-glycerol 3-phosphate in the cytosol. Phospholipase A1 (phosphatidate, n-C16:0) (periplasm) (EC 3.1.1.32), encoded by peg.3816.
- H+ [extracellular] + Myristic acid [extracellular] <=> H+ [cytosol] + Myristic acid [cytosol]. Tetradecanoate transport via proton symport, encoded by peg.2314.
- ATP + CoA + H+ + octadecenoate => PPi + AMP + Octadecenoyl-CoA in the cytosol. fatty-acid--CoA ligase (octadecenoate) (EC 6.2.1.3), encoded by (peg.1307) or (peg.1759).
- H2O + Phosphatidylglycerol dioctadec-11-enoyl <=> H+ + octadecenoate + 2-Acyl-sn-glycero-3-phosphoglycerol octadec-11-enoyl in the cytosol. Phospholipase A1 (phosphatidylglycerol, n-C18:1) (periplasm) (EC 3.1.1.32), encoded by peg.3816.
- H2O + 1-octadec-11-enoyl-sn-glycerol 3-phosphate <=> H+ + Glycerol-3-phosphate + octadecenoate in the cytosol. Lysophospholipase L1 (2-acylglycerophosphotidate, n-C18:1) (periplasm) (EC 3.1.1.5), encoded by peg.3820.
- Glycerol-3-phosphate + CDP-1,2-ditetradecanoylglycerol <=> CMP + Phosphatidylglycerophosphate ditetradecanoyl in the cytosol. Phosphatidylglycerol synthase (n-C14:0) (EC 2.7.8.5), encoded by peg.1880.
- H2O + Phosphatidylglycerophosphate ditetradecanoyl => Phosphate + H+ + Phosphatidylglycerol ditetradecanoyl in the cytosol. phosphatidylglycerol phosphate phosphatase (n-C14:0) (EC 3.1.3.27), encoded by peg.405.
- H2O + 1-tetradec-7-enoyl-sn-glycerol 3-phosphate <=> H+ + Glycerol-3-phosphate + tetradecenoate in the cytosol. Lysophospholipase L1 (2-acylglycerophosphotidate, n-C14:1) (periplasm) (EC 3.1.1.5), encoded by peg.3820.
- Glycerol-3-phosphate + Hexadecenoyl-ACP => ACP + 1-hexadec-9-enoyl-sn-glycerol 3-phosphate in the cytosol. glycerol-3-phosphate acyltransferase (C16:1) (EC 2.3.1.15), encoded by peg.1153 and peg.3098 and peg.4073.
- Hexadecenoyl-ACP + 1-hexadec-9-enoyl-sn-glycerol 3-phosphate => ACP + 1,2-dihexadec-9-enoyl-sn-glycerol 3-phosphate in the cytosol. 1-hexadec-7-enoyl-sn-glycerol 3-phosphate O-acyltransferase (n-C16:1) (EC 2.3.1.51), encoded by peg.3064.
- ATP + 1,2-Diacyl-sn-glycerol dihexadec-9-enoyl <=> ADP + 1,2-dihexadec-9-enoyl-sn-glycerol 3-phosphate in the cytosol. diacylglycerol kinase (n-C16:1) (EC 2.7.1.107), encoded by peg.4074.
- CTP + 1,2-dihexadec-9-enoyl-sn-glycerol 3-phosphate <=> PPi + CDP-1,2-dihexadec-9-enoylglycerol in the cytosol. CDP-diacylglycerol synthetase (n-C16:1) (EC 2.7.7.41), encoded by peg.220.
- H2O + CDP-1,2-dihexadec-9-enoylglycerol => CMP + 1,2-dihexadec-9-enoyl-sn-glycerol 3-phosphate in the cytosol. CDP-Diacylglycerol pyrophostatase (n-C16:1) (EC 3.6.1.26), encoded by peg.3918.
- H2O + 1,2-dihexadec-9-enoyl-sn-glycerol 3-phosphate <=> H+ + hexadecenoate + 1-hexadec-9-enoyl-sn-glycerol 3-phosphate in the cytosol. Phospholipase A2 (phosphatidate, n-C16:1) (periplasm) (EC 3.1.1.4), encoded by peg.3816.
- ATP + CoA + H+ + hexadecenoate => PPi + AMP + Hexadecenoyl-CoA in the cytosol. fatty-acid--CoA ligase (hexadecenoate), peroxisomal (EC 6.2.1.3), encoded by (peg.1307) or (peg.1759).
- H2O + phosphatidylethanolamine dihexadec-9enoyl <=> H+ + hexadecenoate + 1-Acyl-sn-glycero-3-phosphoethanolamine hexadec-9-enoyl in the cytosol. Phospholipase A2 (phosphatidylethanolamine, n-C16:1) (periplasm) (EC 3.1.1.4), encoded by peg.3816.
- H2O + Phosphatidylglycerol dihexadec-9-enoyl <=> H+ + hexadecenoate + 1-Acyl-sn-glycero-3-phosphoglycerol hexadec-9-enoyl in the cytosol. Phospholipase A2 (phosphatidylglycerol, n-C16:1) (periplasm) (EC 3.1.1.4), encoded by peg.3816.
- L-Serine + CDP-1,2-dihexadec-9-enoylglycerol => CMP + H+ + phosphatidylserine dihexadec-9-enoyl in the cytosol. Phosphatidylserine syntase (n-C16:1) (EC 2.7.8.8), encoded by peg.2566.
- 2 H+ + phosphatidylserine dihexadec-9-enoyl <=> CO2 + phosphatidylethanolamine dihexadec-9enoyl in the cytosol. Phosphatidylserine decarboxylase (n-C16:1) (EC 4.1.1.65), encoded by peg.4185.
- Glycerol-3-phosphate + CDP-1,2-ditetradec-7-enoylglycerol <=> CMP + Phosphatidylglycerophosphate ditetradec-7-enoyl in the cytosol. Phosphatidylglycerol synthase (n-C14:1) (EC 2.7.8.5), encoded by peg.1880.
- H2O + Phosphatidylglycerophosphate ditetradec-7-enoyl => Phosphate + H+ + Phosphatidylglycerol ditetradec-7-enoyl in the cytosol. phosphatidylglycerol phosphate phosphatase (n-C14:1) (EC 3.1.3.27), encoded by peg.405.
- H2O + Phosphatidylglycerol ditetradec-7-enoyl <=> H+ + tetradecenoate + 2-Acyl-sn-glycero-3-phosphoglycerol tetradec-7-enoyl in the cytosol. Phospholipase A1 (phosphatidylglycerol, n-C14:1) (periplasm) (EC 3.1.1.32), encoded by peg.3816.
- H2O + phosphatidylethanolamine ditetradec-7-enoyl <=> H+ + tetradecenoate + 1-Acyl-sn-glycero-3-phosphoethanolamine tetradec-7-enoyl in the cytosol. Phospholipase A2 (phosphatidylethanolamine, n-C14:1) (periplasm) (EC 3.1.1.4), encoded by peg.3816.
- H2O + Phosphatidylglycerol ditetradec-7-enoyl <=> H+ + tetradecenoate + 1-Acyl-sn-glycero-3-phosphoglycerol tetradec-7-enoyl in the cytosol. Phospholipase A2 (phosphatidylglycerol, n-C14:1) (periplasm) (EC 3.1.1.4), encoded by peg.3816.
- Glycerol-3-phosphate + Octadecenoyl-ACP => ACP + 1-octadec-11-enoyl-sn-glycerol 3-phosphate in the cytosol. glycerol-3-phosphate acyltransferase (C18:1) (EC 2.3.1.15), encoded by peg.1153 and peg.3098 and peg.4073.
- Octadecenoyl-ACP + 1-octadec-11-enoyl-sn-glycerol 3-phosphate => ACP + 1,2-dioctadec-11-enoyl-sn-glycerol 3-phosphate in the cytosol. 1-octadec-7-enoyl-sn-glycerol 3-phosphate O-acyltransferase (n-C18:1) (EC 2.3.1.51), encoded by peg.3064.
- CTP + 1,2-dioctadec-11-enoyl-sn-glycerol 3-phosphate <=> PPi + CDP-1,2-dioctadec-11-enoylglycerol in the cytosol. CDP-diacylglycerol synthetase (n-C18:1) (EC 2.7.7.41), encoded by peg.220.
- H2O + CDP-1,2-dioctadec-11-enoylglycerol => CMP + 1,2-dioctadec-11-enoyl-sn-glycerol 3-phosphate in the cytosol. CDP-Diacylglycerol pyrophostatase (n-C18:1) (EC 3.6.1.26), encoded by peg.3918.
- ATP + 1,2-Diacyl-sn-glycerol dioctadec-11-enoyl <=> ADP + 1,2-dioctadec-11-enoyl-sn-glycerol 3-phosphate in the cytosol. diacylglycerol kinase (n-C18:1) (EC 2.7.1.107), encoded by peg.4074.
- H2O + 1,2-dioctadec-11-enoyl-sn-glycerol 3-phosphate <=> H+ + octadecenoate + 2-octadec-11-enoyl-sn-glycerol 3-phosphate in the cytosol. Phospholipase A1 (phosphatidate, n-C18:1) (periplasm) (EC 3.1.1.32), encoded by peg.3816.
- H2O + phosphatidylethanolamine dioctadec-11-enoyl <=> H+ + octadecenoate + 2-Acyl-sn-glycero-3-phosphoethanolamine octadec-11-enoyl in the cytosol. Phospholipase A1 (phosphatidylethanolamine, n-C18:1) (periplasm) (EC 3.1.1.32), encoded by peg.3816.
- L-Serine + CDP-1,2-dioctadec-11-enoylglycerol => CMP + H+ + phosphatidylserine dioctadec-11-enoyl in the cytosol. Phosphatidylserine syntase (n-C18:1) (EC 2.7.8.8), encoded by peg.2566.
- 2 H+ + phosphatidylserine dioctadec-11-enoyl <=> CO2 + phosphatidylethanolamine dioctadec-11-enoyl in the cytosol. Phosphatidylserine decarboxylase (n-C18:1) (EC 4.1.1.65), encoded by peg.4185.
- Tetradecenoyl-ACP + 1-tetradec-7-enoyl-sn-glycerol 3-phosphate => ACP + 1,2-ditetradec-7-enoyl-sn-glycerol 3-phosphate in the cytosol. 1-tetradec-7-enoyl-sn-glycerol 3-phosphate O-acyltransferase (n-C14:1) (EC 2.3.1.51), encoded by peg.3064.
- ATP + 1,2-Diacyl-sn-glycerol ditetradec-7-enoyl <=> ADP + 1,2-ditetradec-7-enoyl-sn-glycerol 3-phosphate in the cytosol. diacylglycerol kinase (n-C14:1) (EC 2.7.1.107), encoded by peg.4074.
- CTP + 1,2-ditetradec-7-enoyl-sn-glycerol 3-phosphate <=> PPi + CDP-1,2-ditetradec-7-enoylglycerol in the cytosol. CDP-diacylglycerol synthetase (n-C14:1) (EC 2.7.7.41), encoded by peg.220.
- L-Serine + CDP-1,2-ditetradec-7-enoylglycerol => CMP + H+ + phosphatidylserine ditetradec-7-enoyl in the cytosol. Phosphatidylserine syntase (n-C14:1) (EC 2.7.8.8), encoded by peg.2566.
- 2 H+ + phosphatidylserine ditetradec-7-enoyl <=> CO2 + phosphatidylethanolamine ditetradec-7-enoyl in the cytosol. Phosphatidylserine decarboxylase (n-C14:1) (EC 4.1.1.65), encoded by peg.4185.
- H2O + CDP-1,2-ditetradec-7-enoylglycerol => CMP + 1,2-ditetradec-7-enoyl-sn-glycerol 3-phosphate in the cytosol. CDP-Diacylglycerol pyrophostatase (n-C14:1) (EC 3.6.1.26), encoded by peg.3918.
- NADPH + H+ + 4-methyl-3-oxo-hexanoyl-ACP <=> NADP + 4-methyl-3-hydroxy-hexanoyl-ACP in the cytosol. 4-methyl-3-oxo-hexanoyl-ACP:NADP+ oxidoreductase (EC 1.1.1.0), encoded by peg.1156.
- 4-methyl-3-hydroxy-hexanoyl-ACP <=> H2O + 4-methyl-trans-hex-2-enoyl-ACP in the cytosol. 4-methyl-3-hydroxy-hexanoyl-ACP hydro-lyase (EC 4.2.1.0), encoded by peg.225.
- NADH + H+ + 4-methyl-trans-hex-2-enoyl-ACP => NAD + 4-methyl-hexanoyl-ACP in the cytosol. 4-methyl-trans-hex-2-enoyl-ACP:NAD+ oxidoreductase (A-specific) (EC 1.3.1.0), encoded by peg.1646.
- H+ + Malonyl-acyl-carrierprotein- + 4-methyl-hexanoyl-ACP => CO2 + ACP + 6-methyl-3-oxo-octanoyl-ACP in the cytosol. 4-methyl-hexanoyl-ACP:malonyl-[acyl-carrier-protein] C-acyltransferase (decarboxylating) (EC 2.3.1.0), encoded by peg.1154 and peg.1158.
- NADPH + H+ + 6-methyl-3-oxo-octanoyl-ACP <=> NADP + 6-methyl-3-hydroxy-octanoyl-ACP in the cytosol. 6-methyl-3-oxo-octanoyl-ACP:NADP+ oxidoreductase (EC 1.1.1.0), encoded by peg.1156.
- 6-methyl-3-hydroxy-octanoyl-ACP <=> H2O + 6-methyl-trans-oct-2-enoyl-ACP in the cytosol. 6-methyl-3-hydroxy-octanoyl-ACP hydro-lyase (EC 4.2.1.0), encoded by peg.225.
- NADH + H+ + 6-methyl-trans-oct-2-enoyl-ACP => NAD + 6-methyl-octanoyl-ACP in the cytosol. 6-methyl-trans-oct-2-enoyl-ACP:NAD+ oxidoreductase (A-specific) (EC 1.3.1.0), encoded by peg.1646.
- H+ + Malonyl-acyl-carrierprotein- + 6-methyl-octanoyl-ACP => CO2 + ACP + 8-methyl-3-oxo-decanoyl-ACP in the cytosol. 6-methyl-octanoyl-ACP:malonyl-[acyl-carrier-protein] C-acyltransferase (decarboxylating) (EC 2.3.1.0), encoded by peg.1154 and peg.1158.
- NADPH + H+ + 8-methyl-3-oxo-decanoyl-ACP <=> NADP + 8-methyl-3-hydroxy-decanoyl-ACP in the cytosol. 8-methyl-3-oxo-decanoyl-ACP:NADP+ oxidoreductase (EC 1.1.1.0), encoded by peg.1156.
- 8-methyl-3-hydroxy-decanoyl-ACP <=> H2O + 8-methyl-trans-dec-2-enoyl-ACP in the cytosol. 8-methyl-3-hydroxy-decanoyl-ACP hydro-lyase (EC 4.2.1.0), encoded by peg.225.
- NADH + H+ + 8-methyl-trans-dec-2-enoyl-ACP => NAD + 8-methyl-decanoyl-ACP in the cytosol. 8-methyl-trans-dec-2-enoyl-ACP:NAD+ oxidoreductase (A-specific) (EC 1.3.1.0), encoded by peg.1646.
- H+ + Malonyl-acyl-carrierprotein- + 8-methyl-decanoyl-ACP => CO2 + ACP + 10-methyl-3-oxo-dodecanoyl-ACP in the cytosol. 8-methyl-decanoyl-ACP:malonyl-[acyl-carrier-protein] C-acyltransferase (decarboxylating) (EC 2.3.1.0), encoded by peg.1154 and peg.1158.
- NADPH + H+ + 10-methyl-3-oxo-dodecanoyl-ACP <=> NADP + 10-methyl-3-hydroxy-dodecanoyl-ACP in the cytosol. 10-methyl-3-oxo-dodecanoyl-ACP:NADP+ oxidoreductase (EC 1.1.1.0), encoded by peg.1156.
- 10-methyl-3-hydroxy-dodecanoyl-ACP <=> H2O + 10-methyl-trans-dodec-2-enoyl-ACP in the cytosol. 10-methyl-3-hydroxy-dodecanoyl-ACP hydro-lyase (EC 4.2.1.0), encoded by peg.225.
- NADH + H+ + 10-methyl-trans-dodec-2-enoyl-ACP => NAD + 10-methyl-dodecanoyl-ACP in the cytosol. 10-methyl-trans-dodec-2-enoyl-ACP:NAD+ oxidoreductase (A-specific) (EC 1.3.1.0), encoded by peg.1646.
- H+ + Malonyl-acyl-carrierprotein- + 10-methyl-dodecanoyl-ACP => CO2 + ACP + 12-methyl-3-oxo-tetra-decanoyl-ACP in the cytosol. 10-methyl-dodecanoyl-ACP:malonyl-[acyl-carrier-protein] C-acyltransferase (decarboxylating) (EC 2.3.1.0), encoded by peg.1154 and peg.1158.
- NADPH + H+ + 12-methyl-3-oxo-tetra-decanoyl-ACP <=> NADP + 12-methyl-3-hydroxy-tetra-decanoyl-ACP in the cytosol. 12-methyl-3-oxo-tetra-decanoyl-ACP:NADP+ oxidoreductase (EC 1.1.1.0), encoded by peg.1156.
- 12-methyl-3-hydroxy-tetra-decanoyl-ACP <=> H2O + 12-methyl-trans-tetra-dec-2-enoyl-ACP in the cytosol. 12-methyl-3-hydroxy-tetra-decanoyl-ACP hydro-lyase (EC 4.2.1.0), encoded by peg.225.
- NADH + H+ + 12-methyl-trans-tetra-dec-2-enoyl-ACP => NAD + 12-methyl-tetra-decanoyl-ACP in the cytosol. 12-methyl-trans-tetra-dec-2-enoyl-ACP:NAD+ oxidoreductase (A-specific) (EC 1.3.1.0), encoded by peg.1646.
- H+ + Malonyl-acyl-carrierprotein- + 12-methyl-tetra-decanoyl-ACP => CO2 + ACP + 14-methyl-3-oxo-hexa-decanoyl-ACP in the cytosol. 12-methyl-tetra-decanoyl-ACP:malonyl-[acyl-carrier-protein] C-acyltransferase (decarboxylating) (EC 2.3.1.0), encoded by peg.1154 and peg.1158.
- NADPH + H+ + 14-methyl-3-oxo-hexa-decanoyl-ACP <=> NADP + 14-methyl-3-hydroxy-hexa-decanoyl-ACP in the cytosol. 14-methyl-3-oxo-hexa-decanoyl-ACP:NADP+ oxidoreductase (EC 1.1.1.0), encoded by peg.1156.
- 14-methyl-3-hydroxy-hexa-decanoyl-ACP <=> H2O + 14-methyl-trans-hexa-dec-2-enoyl-ACP in the cytosol. 14-methyl-3-hydroxy-hexa-decanoyl-ACP hydro-lyase (EC 4.2.1.0), encoded by peg.225.
- NADH + H+ + 14-methyl-trans-hexa-dec-2-enoyl-ACP => NAD + 14-methyl-hexa-decanoyl-ACP in the cytosol. 14-methyl-trans-hexa-dec-2-enoyl-ACP:NAD+ oxidoreductase (A-specific) (EC 1.3.1.0), encoded by peg.1646.
- Palmitoyl-CoA + 1-hexadecanoyl-sn-glycerol 3-phosphate => CoA + 1,2-dihexadecanoyl-sn-glycerol 3-phosphate in the cytosol. palmitoyl-1-acylglycerol-3-phosphate O-acyltransferase (EC 2.3.1.51), encoded by peg.3064.
- ATP + 1,2-Diacyl-sn-glycerol dihexadecanoyl <=> ADP + 1,2-dihexadecanoyl-sn-glycerol 3-phosphate in the cytosol. diacylglycerol kinase (n-C16:0) (EC 2.7.1.107), encoded by peg.4074.
- CTP + 1,2-dihexadecanoyl-sn-glycerol 3-phosphate <=> PPi + CDP-1,2-dihexadecanoylglycerol in the cytosol. CDP-diacylglycerol synthetase (n-C16:0) (EC 2.7.7.41), encoded by peg.220.
- L-Serine + CDP-1,2-dihexadecanoylglycerol => CMP + H+ + phosphatidylserine dihexadecanoyl in the cytosol. Phosphatidylserine syntase (n-C16:0) (EC 2.7.8.8), encoded by peg.2566.
- 2 H+ + phosphatidylserine dihexadecanoyl <=> CO2 + phosphatidylethanolamine dihexadecanoyl in the cytosol. Phosphatidylserine decarboxylase (n-C16:0) (EC 4.1.1.65), encoded by peg.4185.
- H2O + CDP-1,2-dihexadecanoylglycerol => CMP + 1,2-dihexadecanoyl-sn-glycerol 3-phosphate in the cytosol. CDP-Diacylglycerol pyrophostatase (n-C16:0) (EC 3.6.1.26), encoded by peg.3918.
- Palmitoyl-ACP + 1-hexadecanoyl-sn-glycerol 3-phosphate => ACP + 1,2-dihexadecanoyl-sn-glycerol 3-phosphate in the cytosol. 1-hexadecanoyl-sn-glycerol 3-phosphate O-acyltransferase (n-C16:0) (EC 2.3.1.51), encoded by peg.3064.
- H2O + CDP-1,2-ditetradecanoylglycerol => CMP + 1,2-ditetradecanoyl-sn-glycerol 3-phosphate in the cytosol. CDP-Diacylglycerol pyrophostatase (n-C14:0) (EC 3.6.1.26), encoded by peg.3918.
- ATP + 1,2-Diacyl-sn-glycerol ditetradecanoyl <=> ADP + 1,2-ditetradecanoyl-sn-glycerol 3-phosphate in the cytosol. diacylglycerol kinase (n-C14:0) (EC 2.7.1.107), encoded by peg.4074.
- Myristoyl-ACP + 1-tetradecanoyl-sn-glycerol 3-phosphate => ACP + 1,2-ditetradecanoyl-sn-glycerol 3-phosphate in the cytosol. 1-tetradecanoyl-sn-glycerol 3-phosphate O-acyltransferase (n-C14:0) (EC 2.3.1.51), encoded by peg.3064.
- NADPH + H+ + 5-methyl-3-oxo-hexanoyl-ACP <=> NADP + 5-methyl-3-hydroxy-hexanoyl-ACP in the cytosol. 5-methyl-3-oxo-hexanoyl-ACP:NADP+ oxidoreductase (EC 1.1.1.0), encoded by peg.1156.
- 5-methyl-3-hydroxy-hexanoyl-ACP <=> H2O + 5-methyl-trans-hex-2-enoyl-ACP in the cytosol. 5-methyl-3-hydroxy-hexanoyl-ACP hydro-lyase (EC 4.2.1.0), encoded by peg.225.
- NADH + H+ + 5-methyl-trans-hex-2-enoyl-ACP => NAD + 5-methyl-hexanoyl-ACP in the cytosol. 5-methyl-trans-hex-2-enoyl-ACP:NAD+ oxidoreductase (A-specific) (EC 1.3.1.0), encoded by peg.1646.
- H+ + Malonyl-acyl-carrierprotein- + 5-methyl-hexanoyl-ACP => CO2 + ACP + 7-methyl-3-oxo-octanoyl-ACP in the cytosol. 5-methyl-hexanoyl-ACP:malonyl-[acyl-carrier-protein] C-acyltransferase (decarboxylating) (EC 2.3.1.0), encoded by peg.1154 and peg.1158.
- NADPH + H+ + 7-methyl-3-oxo-octanoyl-ACP <=> NADP + 7-methyl-3-hydroxy-octanoyl-ACP in the cytosol. 7-methyl-3-oxo-octanoyl-ACP:NADP+ oxidoreductase (EC 1.1.1.0), encoded by peg.1156.
- 7-methyl-3-hydroxy-octanoyl-ACP <=> H2O + 7-methyl-trans-oct-2-enoyl-ACP in the cytosol. 7-methyl-3-hydroxy-octanoyl-ACP hydro-lyase (EC 4.2.1.0), encoded by peg.225.
- NADH + H+ + 7-methyl-trans-oct-2-enoyl-ACP => NAD + 7-methyl-octanoyl-ACP in the cytosol. 7-methyl-trans-oct-2-enoyl-ACP:NAD+ oxidoreductase (A-specific) (EC 1.3.1.0), encoded by peg.1646.
- H+ + Malonyl-acyl-carrierprotein- + 7-methyl-octanoyl-ACP => CO2 + ACP + 9-methyl-3-oxo-decanoyl-ACP in the cytosol. 7-methyl-octanoyl-ACP:malonyl-[acyl-carrier-protein] C-acyltransferase (decarboxylating) (EC 2.3.1.0), encoded by peg.1154 and peg.1158.
- NADPH + H+ + 9-methyl-3-oxo-decanoyl-ACP <=> NADP + 9-methyl-3-hydroxy-decanoyl-ACP in the cytosol. 9-methyl-3-oxo-decanoyl-ACP:NADP+ oxidoreductase (EC 1.1.1.0), encoded by peg.1156.
- 9-methyl-3-hydroxy-decanoyl-ACP <=> H2O + 9-methyl-trans-dec-2-enoyl-ACP in the cytosol. 9-methyl-3-hydroxy-decanoyl-ACP hydro-lyase (EC 4.2.1.0), encoded by peg.225.
- NADH + H+ + 9-methyl-trans-dec-2-enoyl-ACP => NAD + 9-methyl-decanoyl-ACP in the cytosol. 9-methyl-trans-dec-2-enoyl-ACP:NAD+ oxidoreductase (A-specific) (EC 1.3.1.0), encoded by peg.1646.
- H+ + Malonyl-acyl-carrierprotein- + 9-methyl-decanoyl-ACP => CO2 + ACP + 11-methyl-3-oxo-dodecanoyl-ACP in the cytosol. 9-methyl-decanoyl-ACP:malonyl-[acyl-carrier-protein] C-acyltransferase (decarboxylating) (EC 2.3.1.0), encoded by peg.1154 and peg.1158.
- NADPH + H+ + 11-methyl-3-oxo-dodecanoyl-ACP <=> NADP + 11-methyl-3-hydroxy-dodecanoyl-ACP in the cytosol. 11-methyl-3-oxo-dodecanoyl-ACP:NADP+ oxidoreductase (EC 1.1.1.0), encoded by peg.1156.
- 11-methyl-3-hydroxy-dodecanoyl-ACP <=> H2O + 11-methyl-trans-dodec-2-enoyl-ACP in the cytosol. 11-methyl-3-hydroxy-dodecanoyl-ACP hydro-lyase (EC 4.2.1.0), encoded by peg.225.
- NADH + H+ + 11-methyl-trans-dodec-2-enoyl-ACP => NAD + 11-methyl-dodecanoyl-ACP in the cytosol. 11-methyl-trans-dodec-2-enoyl-ACP:NAD+ oxidoreductase (A-specific) (EC 1.3.1.0), encoded by peg.1646.
- H+ + Malonyl-acyl-carrierprotein- + 11-methyl-dodecanoyl-ACP => CO2 + ACP + 13-methyl-3-oxo-tetra-decanoyl-ACP in the cytosol. 11-methyl-dodecanoyl-ACP:malonyl-[acyl-carrier-protein] C-acyltransferase (decarboxylating) (EC 2.3.1.0), encoded by peg.1154 and peg.1158.
- NADPH + H+ + 13-methyl-3-oxo-tetra-decanoyl-ACP <=> NADP + 13-methyl-3-hydroxy-tetra-decanoyl-ACP in the cytosol. 13-methyl-3-oxo-tetra-decanoyl-ACP:NADP+ oxidoreductase (EC 1.1.1.0), encoded by peg.1156.
- 13-methyl-3-hydroxy-tetra-decanoyl-ACP <=> H2O + 13-methyl-trans-tetra-dec-2-enoyl-ACP in the cytosol. 13-methyl-3-hydroxy-tetra-decanoyl-ACP hydro-lyase (EC 4.2.1.0), encoded by peg.225.
- NADH + H+ + 13-methyl-trans-tetra-dec-2-enoyl-ACP => NAD + 13-methyl-tetra-decanoyl-ACP in the cytosol. 13-methyl-trans-tetra-dec-2-enoyl-ACP:NAD+ oxidoreductase (A-specific) (EC 1.3.1.0), encoded by peg.1646.
- H+ + Malonyl-acyl-carrierprotein- + 13-methyl-tetra-decanoyl-ACP => CO2 + ACP + 15-methyl-3-oxo-hexa-decanoyl-ACP in the cytosol. 13-methyl-tetra-decanoyl-ACP:malonyl-[acyl-carrier-protein] C-acyltransferase (decarboxylating) (EC 2.3.1.0), encoded by peg.1154 and peg.1158.
- NADPH + H+ + 15-methyl-3-oxo-hexa-decanoyl-ACP <=> NADP + 15-methyl-3-hydroxy-hexa-decanoyl-ACP in the cytosol. 15-methyl-3-oxo-hexa-decanoyl-ACP:NADP+ oxidoreductase (EC 1.1.1.0), encoded by peg.1156.
- 15-methyl-3-hydroxy-hexa-decanoyl-ACP <=> H2O + 15-methyl-trans-hexa-dec-2-enoyl-ACP in the cytosol. 15-methyl-3-hydroxy-hexa-decanoyl-ACP hydro-lyase (EC 4.2.1.0), encoded by peg.225.
- NADH + H+ + 15-methyl-trans-hexa-dec-2-enoyl-ACP => NAD + 15-methyl-hexa-decanoyl-ACP in the cytosol. 15-methyl-trans-hexa-dec-2-enoyl-ACP:NAD+ oxidoreductase (A-specific) (EC 1.3.1.0), encoded by peg.1646.
- NADPH + H+ + 4-methyl-3-oxo-pentanoyl-ACP <=> NADP + 4-methyl-3-hydroxy-pentanoyl-ACP in the cytosol. 4-methyl-3-oxo-pentanoyl-ACP:NADP+ oxidoreductase (EC 1.1.1.0), encoded by peg.1156.
- 4-methyl-3-hydroxy-pentanoyl-ACP <=> H2O + 4-methyl-trans-pent-2-enoyl-ACP in the cytosol. 4-methyl-3-hydroxy-pentanoyl-ACP hydro-lyase (EC 4.2.1.0), encoded by peg.225.
- NADH + H+ + 4-methyl-trans-pent-2-enoyl-ACP => NAD + 4-methyl-pentanoyl-ACP in the cytosol. 4-methyl-trans-pent-2-enoyl-ACP:NAD+ oxidoreductase (A-specific) (EC 1.3.1.0), encoded by peg.1646.
- H+ + Malonyl-acyl-carrierprotein- + 4-methyl-pentanoyl-ACP => CO2 + ACP + 6-methyl-3-oxo-heptanoyl-ACP in the cytosol. 4-methyl-pentanoyl-ACP:malonyl-[acyl-carrier-protein] C-acyltransferase (decarboxylating) (EC 2.3.1.0), encoded by peg.1154 and peg.1158.
- NADPH + H+ + 6-methyl-3-oxo-heptanoyl-ACP <=> NADP + 6-methyl-3-hydroxy-heptanoyl-ACP in the cytosol. 6-methyl-3-oxo-heptanoyl-ACP:NADP+ oxidoreductase (EC 1.1.1.0), encoded by peg.1156.
- 6-methyl-3-hydroxy-heptanoyl-ACP <=> H2O + 6-methyl-trans-hept-2-enoyl-ACP in the cytosol. 6-methyl-3-hydroxy-heptanoyl-ACP hydro-lyase (EC 4.2.1.0), encoded by peg.225.
- NADH + H+ + 6-methyl-trans-hept-2-enoyl-ACP => NAD + 6-methyl-heptanoyl-ACP in the cytosol. 6-methyl-trans-hept-2-enoyl-ACP:NAD+ oxidoreductase (A-specific) (EC 1.3.1.0), encoded by peg.1646.
- H+ + Malonyl-acyl-carrierprotein- + 6-methyl-heptanoyl-ACP => CO2 + ACP + 8-methyl-3-oxo-nonanoyl-ACP in the cytosol. 6-methyl-heptanoyl-ACP:malonyl-[acyl-carrier-protein] C-acyltransferase (decarboxylating) (EC 2.3.1.0), encoded by peg.1154 and peg.1158.
- NADPH + H+ + 8-methyl-3-oxo-nonanoyl-ACP <=> NADP + 8-methyl-3-hydroxy-nonanoyl-ACP in the cytosol. 8-methyl-3-oxo-nonanoyl-ACP:NADP+ oxidoreductase (EC 1.1.1.0), encoded by peg.1156.
- 8-methyl-3-hydroxy-nonanoyl-ACP <=> H2O + 8-methyl-trans-non-2-enoyl-ACP in the cytosol. 8-methyl-3-hydroxy-nonanoyl-ACP hydro-lyase (EC 4.2.1.0), encoded by peg.225.
- NADH + H+ + 8-methyl-trans-non-2-enoyl-ACP => NAD + 8-methyl-nonanoyl-ACP in the cytosol. 8-methyl-trans-non-2-enoyl-ACP:NAD+ oxidoreductase (A-specific) (EC 1.3.1.0), encoded by peg.1646.
- H+ + Malonyl-acyl-carrierprotein- + 8-methyl-nonanoyl-ACP => CO2 + ACP + 10-methyl-3-oxo-undecanoyl-ACP in the cytosol. 8-methyl-nonanoyl-ACP:malonyl-[acyl-carrier-protein] C-acyltransferase (decarboxylating) (EC 2.3.1.0), encoded by peg.1154 and peg.1158.
- NADPH + H+ + 10-methyl-3-oxo-undecanoyl-ACP <=> NADP + 10-methyl-3-hydroxy-undecanoyl-ACP in the cytosol. 10-methyl-3-oxo-undecanoyl-ACP:NADP+ oxidoreductase (EC 1.1.1.0), encoded by peg.1156.
- 10-methyl-3-hydroxy-undecanoyl-ACP <=> H2O + 10-methyl-trans-undec-2-enoyl-ACP in the cytosol. 10-methyl-3-hydroxy-undecanoyl-ACP hydro-lyase (EC 4.2.1.0), encoded by peg.225.
- NADH + H+ + 10-methyl-trans-undec-2-enoyl-ACP => NAD + 10-methyl-undecanoyl-ACP in the cytosol. 10-methyl-trans-undec-2-enoyl-ACP:NAD+ oxidoreductase (A-specific) (EC 1.3.1.0), encoded by peg.1646.
- H+ + Malonyl-acyl-carrierprotein- + 10-methyl-undecanoyl-ACP => CO2 + ACP + 12-methyl-3-oxo-tridecanoyl-ACP in the cytosol. 10-methyl-undecanoyl-ACP:malonyl-[acyl-carrier-protein] C-acyltransferase (decarboxylating) (EC 2.3.1.0), encoded by peg.1154 and peg.1158.
- NADPH + H+ + 12-methyl-3-oxo-tridecanoyl-ACP <=> NADP + 12-methyl-3-hydroxy-tridecanoyl-ACP in the cytosol. 12-methyl-3-oxo-tridecanoyl-ACP:NADP+ oxidoreductase (EC 1.1.1.0), encoded by peg.1156.
- 12-methyl-3-hydroxy-tridecanoyl-ACP <=> H2O + 12-methyl-trans-tridec-2-enoyl-ACP in the cytosol. 12-methyl-3-hydroxy-tridecanoyl-ACP hydro-lyase (EC 4.2.1.0), encoded by peg.225.
- NADH + H+ + 12-methyl-trans-tridec-2-enoyl-ACP => NAD + 12-methyl-tridecanoyl-ACP in the cytosol. 12-methyl-trans-tridec-2-enoyl-ACP:NAD+ oxidoreductase (A-specific) (EC 1.3.1.0), encoded by peg.1646.
- H+ + Malonyl-acyl-carrierprotein- + 12-methyl-tridecanoyl-ACP => CO2 + ACP + 14-methyl-3-oxo-pentadecanoyl-ACP in the cytosol. 12-methyl-tridecanoyl-ACP:malonyl-[acyl-carrier-protein] C-acyltransferase (decarboxylating) (EC 2.3.1.0), encoded by peg.1154 and peg.1158.
- NADPH + H+ + 14-methyl-3-oxo-pentadecanoyl-ACP <=> NADP + 14-methyl-3-hydroxy-pentadecanoyl-ACP in the cytosol. 14-methyl-3-oxo-pentadecanoyl-ACP:NADP+ oxidoreductase (EC 1.1.1.0), encoded by peg.1156.
- 14-methyl-3-hydroxy-pentadecanoyl-ACP <=> H2O + 14-methyl-trans-pentadec-2-enoyl-ACP in the cytosol. 14-methyl-3-hydroxy-pentadecanoyl-ACP hydro-lyase (EC 4.2.1.0), encoded by peg.225.
- NADH + H+ + 14-methyl-trans-pentadec-2-enoyl-ACP => NAD + 14-methyl-pentadecanoyl-ACP in the cytosol. 14-methyl-trans-pentadec-2-enoyl-ACP:NAD+ oxidoreductase (A-specific) (EC 1.3.1.0), encoded by peg.1646.
- L-Serine + CDP-1,2-dioctadecanoylglycerol => CMP + H+ + phosphatidylserine dioctadecanoyl in the cytosol. Phosphatidylserine syntase (n-C18:0) (EC 2.7.8.8), encoded by peg.2566.
- 2 H+ + phosphatidylserine dioctadecanoyl <=> CO2 + phosphatidylethanolamine dioctadecanoyl in the cytosol. Phosphatidylserine decarboxylase (n-C18:0) (EC 4.1.1.65), encoded by peg.4185.
- L-Serine + CDP-1,2-diisoheptadecanoylglycerol => CMP + H+ + Diisoheptadecanoylphosphatidylserine in the cytosol. isoheptadecanoyl-CDPdiacylglycerol-serine O-phosphatidyltransferase (EC 2.7.8.8), encoded by peg.2566.
- 2 H+ + Diisoheptadecanoylphosphatidylserine <=> CO2 + Diisoheptadecanoylphosphatidylethanolamine in the cytosol. isoheptadecanoyl-phosphatidylserine decarboxylase (EC 4.1.1.65), encoded by peg.4185.
- NH3 [extracellular] <=> NH3 [cytosol]. Ammonia transport via diffusion, encoded by peg.449.
- H2O + Heme + Farnesyldiphosphate <=> PPi + hemeO in the cytosol. Heme O synthase (EC 2.5.1.-), encoded by peg.424.
- H2O [cytosol] + ATP [cytosol] + met-L-ala-L [extracellular] => ADP [cytosol] + Phosphate [cytosol] + H+ [cytosol] + met-L-ala-L [cytosol]. Dipeptide transport via ABC system (met-ala) (EC 3.A.1.5.-), encoded by (peg.1687 and peg.1688 and peg.1689 and peg.1690 and peg.1691) or (peg.2142 and peg.2143) or (peg.3504 and peg.3505 and peg.3506 and peg.3507 and peg.3508) or (peg.3733) or (peg.441) or (peg.814).
- H2O [cytosol] + ATP [cytosol] + L-Glutamine [extracellular] => ADP [cytosol] + Phosphate [cytosol] + L-Glutamine [cytosol] + H+ [cytosol]. L-Glutamine-ABC transport (EC 3.6.3.21, 7.4.2.1), encoded by peg.792 and peg.793 and peg.794.
- H2O [cytosol] + ATP [cytosol] + L-Valine [extracellular] => ADP [cytosol] + Phosphate [cytosol] + H+ [cytosol] + L-Valine [cytosol]. L-Valine-ABC transport (EC 3.6.3.22), encoded by (peg.3437 and peg.3438 and peg.3439 and peg.3440) or (peg.3444).
- H+ [extracellular] + L-Valine [extracellular] <=> H+ [cytosol] + L-Valine [cytosol]. L-valine transport in via proton symport, encoded by peg.385.
- H2O [cytosol] + ATP [cytosol] + Ala-Leu [extracellular] => ADP [cytosol] + Phosphate [cytosol] + H+ [cytosol] + Ala-Leu [cytosol]. Dipeptide transport via ABC system (ala-leu) (EC 3.6.3.23, 3.A.1.5.-), encoded by (peg.1687 and peg.1688 and peg.1689 and peg.1690 and peg.1691) or (peg.2142 and peg.2143) or (peg.3504 and peg.3505 and peg.3506 and peg.3507 and peg.3508) or (peg.3733) or (peg.441) or (peg.814).
- H2O [cytosol] + ATP [cytosol] + Thyminose [extracellular] => ADP [cytosol] + Phosphate [cytosol] + H+ [cytosol] + Thyminose [cytosol]. Deoxyribose transport via ABC system (EC 3.6.3.17), encoded by peg.3754 and peg.3755 and peg.3756 and peg.3757.
- H2O [cytosol] + ATP [cytosol] + BET [extracellular] => ADP [cytosol] + Phosphate [cytosol] + H+ [cytosol] + BET [cytosol]. Betaine-ABC transport (EC 3.A.1.12.-), encoded by peg.2712 and peg.2713 and peg.2714.
- Mg_Mg [extracellular] => Mg_Mg [cytosol]. magnesium transport in/out via permease (no H+) (EC 1.A.35.-.-), encoded by peg.3811.
- NADPH + H+ + ALCTT <=> NADP + 2,3-Dihydroxy-isovalerate in the cytosol. 2,3-Dihydroxy-3-methylbutanoate:NADP+ oxidoreductase (isomerizing) (EC 1.1.1.86), encoded by peg.3774.
- H2O [cytosol] + ATP [cytosol] + Gly-Cys [extracellular] => ADP [cytosol] + Phosphate [cytosol] + Gly-Cys [cytosol]. Gly-Cys ABC transporters (EC 3.A.1.5.-), encoded by (peg.1687 and peg.1688 and peg.1689 and peg.1690 and peg.1691) or (peg.2142 and peg.2143) or (peg.3504 and peg.3505 and peg.3506 and peg.3507 and peg.3508) or (peg.3733) or (peg.441) or (peg.814).
- NADH [cytosol] + NADP [cytosol] + 2 H+ [extracellular] <=> NAD [cytosol] + NADPH [cytosol] + 2 H+ [cytosol]. NAD(P) transhydrogenase (EC 1.6.1.1), encoded by (peg.1430 and peg.1431) or (peg.3978).
- H2O [cytosol] + ATP [cytosol] + L-methionine R-oxide [extracellular] => ADP [cytosol] + Phosphate [cytosol] + H+ [cytosol] + L-methionine R-oxide [cytosol]. L-methionine R-oxide transport via ABC system, encoded by (peg.487) or (peg.495 and peg.496 and peg.497).
- H2O [cytosol] + ATP [cytosol] + L-Leucine [extracellular] => ADP [cytosol] + Phosphate [cytosol] + H+ [cytosol] + L-Leucine [cytosol]. L-Leucine-ABC transport (EC 3.6.3.22), encoded by (peg.3437 and peg.3438 and peg.3439 and peg.3440 and peg.3441) or (peg.3444).
- ATP + H+ + Lipoate <=> PPi + Lipoyl-AMP in the cytosol. ATP:lipoate adenylyltransferase (EC 2.7.7.63), encoded by peg.4401.
- H+ [extracellular] + HYXN [extracellular] <=> H+ [cytosol] + HYXN [cytosol]. Hypoxanthine ion-coupled transport, encoded by peg.3724.
- L-Lysine [extracellular] + H+ [extracellular] + Cadaverine [cytosol] <=> L-Lysine [cytosol] + H+ [cytosol] + Cadaverine [extracellular]. Lysine/Cadaverine antiporter, encoded by peg.2472.
- ATP + H2CO3 + AIR => ADP + Phosphate + H+ + 5'-Phosphoribosyl-4-carboxy-5-aminoimidazole in the cytosol. NCAIR synthetase and NCAIR mutase, encoded by peg.518 and peg.519.
- H+ [extracellular] + L-Rhamnose [extracellular] <=> H+ [cytosol] + L-Rhamnose [cytosol]. L-rhamnose transport via proton symport, encoded by peg.3904.